1340842.3 (emmamglass/Bacterial_Pathogens_GENRE_Database): Lipopolysaccharide biosynthesis
Organism: Campylobacter jejuni subsp. jejuni str. RM3420
19 reactions and 22 genes.
The model file names no subsystems; reactions are grouped by the subsystem or pathway that their identifiers have in BiGG, VMH, KEGG or MetaCyc, so a group may be only a fragment of its pathway.
The model names genes by KEGG entries, such as cjn:ICDCCJ07001_1107. These are probably homologs, not this organism's own genes.

1. sedoheptulose 7-phosphate isomerase (rxn13947_c), EC 5.3.1.28
   Sedoheptulose7-phosphate ⇌ D-Glycero-D-manno-heptose7-phosphate  (cytosol)
   Genes: cjn:ICDCCJ07001_1107

2. D-glycero-D-manno-heptose 7-phosphate kinase (rxn13941_c), EC 2.7.1.167
   ATP + D-Glycero-D-manno-heptose7-phosphate ⇌ D-Glycero-D-manno-heptose1-7-bisphosphate + ADP + H+  (cytosol)
   Genes: cjm:CJM1_1133

3. D-Glycero-Beta-D-Manno-Heptose 1,7-Bisphosphate 7-Phosphohydrolase (rxn03919_c), EC 3.1.3.82
   H2O + D-Glycero-D-manno-heptose1-7-bisphosphate ⇌ Phosphate + D-Glycero-D-manno-heptose1-phosphate  (cytosol)
   Genes: cjz:M635_02805 or cjj:CJJ81176_1169

4. D-glycero-D-manno-hepose 1-phosphate adenyltransferase (rxn13940_c), EC 2.7.7.70
   D-Glycero-D-manno-heptose1-phosphate + ATP → ADP-D-glycero-D-manno-heptose + PPi  (cytosol)
   Genes: cjm:CJM1_1133

5. ADP-D-glycero-D-manno-heptose 6-epimerase (rxn03511_c), EC 5.1.3.20
   ADP-D-glycero-D-manno-heptose ⇌ ADP-L-glycero-D-manno-heptose  (cytosol)
   Genes: cjj:CJJ81176_1168

6. D-glycero-alpha-D-manno-heptose 7-phosphate aldose-ketose-isomerase (rxn16611_c), EC 5.3.1.28
   Sedoheptulose7-phosphate ⇌ (5R)-5-[(1R)-1-hydroxy-2-(phosphonatooxy)ethyl]-alpha-D-lyxopyranose  (cytosol)
   Genes: cjn:ICDCCJ07001_1107

7. D-Glycero-Alpha-D-Manno-Heptose 1,7-Bisphosphate 7-Phosphohydrolase (rxn16613_c), EC 3.1.3.83
   (5R)-5-[(1R)-1-hydroxy-2-(phosphonatooxy)ethyl]-1-O-phosphonato-alpha-D-lyxopyranose + H2O ⇌ 1-O-phosphonato-D-glycero-alpha-D-manno-heptopyranose + Phosphate  (cytosol)
   Genes: cjz:M635_02805 or cjj:CJJ81176_1169

8. Udp-2,3-Diacylglucosamine Pyrophosphatase (rxn20046_c), EC 3.6.1.54
   H2O + UDP-2,3-bis(3-hydroxytetradecanoyl)glucosamine → 2 H+ + UMP + Lipid X  (cytosol)
   Genes: cjj:CJJ81176_0312

9. Udp-2,3-Bis(3-Hydroxytetradecanoyl)Glucosamine:2,3-Bis-(3-Hydroxytetradecanoyl)-Alpha-D-Glucosaminyl-1-Phosphate 2,3-Bis(3-Hydroxytetradecanoyl)-Glucosaminyltransferase (rxn03159_c), EC 2.4.1.182
   UDP-2,3-bis(3-hydroxytetradecanoyl)glucosamine + Lipid X ⇌ Lipid A disaccharide + UDP  (cytosol)
   Genes: cje:Cj0288c or bacc:BRDCF_p905

10. Lipid-A 4'-Kinase (rxn27286_c), EC 2.7.1.130
   Lipid A disaccharide + ATP ⇌ ADP + H+ + Lipid IV(A)  (cytosol)
   Genes: cjn:ICDCCJ07001_784

11. Cmp-3-Deoxy-D-Manno-Oct-2-Ulosonate:Lipid Iva 3-Deoxy-D-Manno-Oct-2-Ulosonate Transferase (rxn03182_c), EC 2.4.99.12
   Lipid IV(A) + CMP-KDO ⇌ KDO-lipid IV(A) + CMP + H+  (cytosol)
   Genes: ntn:D5366_02860 or cjj:CJJ81176_0730 or hor:Hore_18890 or hhl:Halha_2401

12. Cmp-3-Deoxy-D-Manno-Oct-2-Ulosonate:(Kdo)-Lipid Iva 3-Deoxy-D-Manno-Oct-2-Ulosonate Transferase (rxn03439_c), EC 2.4.99.13
   CMP-KDO + KDO-lipid IV(A) ⇌ kdo2-lipid iva + CMP + H+  (cytosol)
   Genes: ntn:D5366_02860 or cjj:CJJ81176_0730 or hor:Hore_18890 or hhl:Halha_2401

13. LAUROYLACYLTRAN-RXN (rxn20026_c), EC 2.3.1.-, 2.3.1.241
   Dodecanoyl-ACP + kdo2-lipid iva ⇌ Lauroyl-KDO2-lipid IV(A) + ACP  (cytosol)
   Genes: cjj:CJJ81176_1151

14. (R)-3-Hydroxytetradecanoly-[Acyl-Carrier-Protein]:Udp-N-Acetyl-Glucosamine 3-O-(3-Hydroxytetradecanoyl)Transferase (rxn06729_c), EC 2.3.1.129
   UDP-N-acetylglucosamine + H+ + HMA ⇌ UDP-3-O-(beta-hydroxymyristoyl)-N-acetylglucosamine + ACP  (cytosol)
   Genes: bdz:DOM22_13965 or cjj:CJJ81176_0301

15. LpxC deacetylase (rxn31098_c), EC 3.5.1.108
   H2O + UDP-3-O-(beta-hydroxymyristoyl)-N-acetylglucosamine ⇌ UDP-3-O-(beta-hydroxymyristoyl)-D-glucosamine + Acetate  (cytosol)
   Genes: cje:Cj0132 or bhp:BHAMNSH16_10135

16. (3R)-3-Hydroxymyristoyl-[Acyl-Carrier Protein]:Udp-3-O-[(3R)-3-Hydroxymyristoyl]-Alpha-D-Glucosamine N-Acetyltransferase (rxn06723_c), EC 2.3.1.191
   UDP-2,3-bis(3-hydroxytetradecanoyl)glucosamine + ACP ⇌ UDP-3-O-(beta-hydroxymyristoyl)-D-glucosamine + HMA  (cytosol)
   Genes: cjj:CJJ81176_0604

17. 2-Dehydro-3-deoxy-D-octonate-8-phosphate (rxn32365_c), EC 2.5.1.55, 4.1.2.16
   H2O + Phosphoenolpyruvate + D-Arabinose5-phosphate → Phosphate + 3-Deoxy-D-manno-octulosonate8-phosphate  (cytosol)
   Genes: cjj:CJJ81176_0407

18. 3-Deoxy-Manno-Octulosonate-8-Phosphatase (rxn32076_c), EC 3.1.3.45
   3-Deoxy-D-manno-octulosonate8-phosphate + H2O → Phosphate + KDO  (cytosol)
   Genes: cjj:CJJ81176_0675

19. CTP:3-deoxy-D-manno-octulosonate cytidylyltransferase (rxn02405_c), EC 2.7.7.38
   KDO + CTP → CMP-KDO + PPi + H+  (cytosol)
   Genes: cjj:CJJ81176_0834

Genes: ntn:D5366_02860, cjj:CJJ81176_0730, hor:Hore_18890, hhl:Halha_2401, cjn:ICDCCJ07001_784, cjj:CJJ81176_1151, cjn:ICDCCJ07001_1107, cjm:CJM1_1133, cjj:CJJ81176_0834, bdz:DOM22_13965, cjj:CJJ81176_0301, cjz:M635_02805, cjj:CJJ81176_1169, cje:Cj0288c, bacc:BRDCF_p905, cje:Cj0132, bhp:BHAMNSH16_10135, cjj:CJJ81176_0312, cjj:CJJ81176_1168, cjj:CJJ81176_0675, cjj:CJJ81176_0407, cjj:CJJ81176_0604